One subsystem of Vibrio_cholerae_O395_SEED_model (yw595/SEED), a genome-scale metabolic model of Vibrio cholerae O395: 27 reactions and 14 genes.

reaction | equation | compartment | EC | gene rule | PMID
(3R)-3-Hydroxybutanoyl-[acyl-carrier-protein] hydro-lyase | (R)-3-Hydroxydecanoyl-[acyl-carrier protein] ⇌ H2O + (2E)-Decenoyl-[acp] | cytosol | 2.3.1.85 | (peg.1807) or (peg.2454) | -
(3R)-3-Hydroxybutanoyl-[acyl-carrier-protein] hydro-lyase | D-3-Hydroxyhexanoyl-[acp] ⇌ H2O + (2E)-Hexenoyl-[acp] | cytosol | 2.3.1.85 | (peg.1807) or (peg.2454) | -
(3R)-3-Hydroxyoctanoyl-[acyl-carrier-protein]:NADP+ oxidoreductase | NADP + (R)-3-Hydroxyoctanoyl-[acyl-carrier protein] ⇌ NADPH + H+ + 3-oxooctanoyl-acp | cytosol | 1.1.1.100 | peg.2256 | -
(3R)-3-Hydroxypalmitoyl-[acyl-carrier-protein] hydro-lyase | HMA ⇌ H2O + (2E)-Tetradecenoyl-[acp] | cytosol | 2.3.1.85 | (peg.1807) or (peg.2454) | -
(3R)-3-Hydroxybutanoyl-[acyl-carrier-protein] hydro-lyase | (R)-3-Hydroxyoctanoyl-[acyl-carrier protein] ⇌ H2O + (2E)-Octenoyl-[acp] | cytosol | 2.3.1.85 | (peg.1807) or (peg.2454) | -
(3R)-3-Hydroxytetradecanoyl-[acyl-carrier-protein]:NADP+ | NADP + HMA ⇌ NADPH + H+ + 3-oxotetradecanoyl-acp | cytosol | 1.1.1.100 | peg.2256 | -
(3R)-3-Hydroxyhexanoyl-[acyl-carrier-protein]:NADP+ oxidoreductase | NADP + D-3-Hydroxyhexanoyl-[acp] ⇌ NADPH + H+ + 3-Oxohexanoyl-[acp] | cytosol | 1.1.1.100 | peg.2256 | -
(3R)-3-Hydroxybutanoyl-[acyl-carrier protein]:NADP+ oxidoreductase | NADP + (R)-3-Hydroxybutanoyl-[acyl-carrier protein] ⇌ NADPH + H+ + Acetoacetyl-ACP | cytosol | 1.1.1.100 | peg.2256 | -
(3R)-3-Hydroxydecanoyl-[acyl-carrier-protein]:NADP+ oxidoreductase | NADP + (R)-3-Hydroxydecanoyl-[acyl-carrier protein] ⇌ NADPH + H+ + 3-oxodecanoyl-acp | cytosol | 1.1.1.100 | peg.2256 | -
(3R)-3-Hydroxypalmitoyl-[acyl-carrier-protein] hydro-lyase | R-3-hydroxypalmitoyl-acyl-carrierprotein- ⇌ H2O + (2E)-Hexadecenoyl-[acp] | cytosol | 2.3.1.85 | (peg.1807) or (peg.2454) | -
(3R)-3-Hydroxybutanoyl-[acyl-carrier-protein] hydro-lyase | (R)-3-Hydroxybutanoyl-[acyl-carrier protein] ⇌ H2O + But-2-enoyl-[acyl-carrier protein] | cytosol | 4.2.1.58 | (peg.1807) or (peg.2454) | -
(3R)-3-Hydroxydodecanoyl-[acyl-carrier-protein]:NADP+ oxidoreductase | NADP + D-3-Hydroxydodecanoyl-[acp] ⇌ NADPH + H+ + 3-oxododecanoyl-acp | cytosol | 1.1.1.100 | peg.2256 | -
(3R)-3-Hydroxybutanoyl-[acyl-carrier-protein] hydro-lyase | D-3-Hydroxydodecanoyl-[acp] ⇌ H2O + (2E)-Dodecenoyl-[acp] | cytosol | 2.3.1.85 | (peg.1807) or (peg.2454) | -
(3R)-3-Hydroxypalmitoyl-[acyl-carrier-protein]:NADP+ oxidoreductase | NADP + R-3-hydroxypalmitoyl-acyl-carrierprotein- ⇌ NADPH + H+ + 3-oxohexadecanoyl-acp | cytosol | 1.1.1.100 | peg.2256 | -
Decanoyl-[acyl-carrier protein]:malonyl-[acyl-carrier-protein] | H+ + Decanoyl-ACP + Malonyl-acyl-carrierprotein- → CO2 + 3-oxododecanoyl-acp + ACP | cytosol | 2.3.1.41 | (peg.2254 and peg.2258) or (peg.2334) | -
[Acyl-carrier-protein] 4'-pantetheine-phosphohydrolase | H2O + ACP ⇌ Phosphopantetheine + apo-ACP | cytosol | 3.1.4.14 | peg.616 | -
CoA:apo-[acyl-carrier-protein] pantetheinephosphotransferase | CoA + apo-ACP ⇌ Adenosine 3-5-bisphosphate + ACP | cytosol | 2.7.8.-, 2.7.8.7 | peg.2635 | -
acetyl-CoA:[acyl-carrier-protein] S-acetyltransferase | Acetyl-CoA + ACP ⇌ CoA + Acetyl-ACP | cytosol | 2.3.1.180 | peg.2254 and peg.2258 | -
Acyl-[acyl-carrier-protein]:malonyl-[acyl-carrier-protein] | H+ + Malonyl-acyl-carrierprotein- + Acetyl-ACP → CO2 + Acetoacetyl-ACP + ACP | cytosol | 2.3.1.41 | (peg.2254 and peg.2258) or (peg.2334) | -
malonyl-ACP:[acyl-carrier-protein] transferase | Malonyl-CoA + ACP ⇌ CoA + Malonyl-acyl-carrierprotein- | cytosol | 2.3.1.39 | peg.2257 | -
butyryl-[acyl-carrier protein]:malonyl-[acyl-carrier-protein] | H+ + Butyryl-ACP + Malonyl-acyl-carrierprotein- → CO2 + 3-Oxohexanoyl-[acp] + ACP | cytosol | 2.3.1.41 | (peg.2254 and peg.2258) or (peg.2334) | -
Tetradecanoyl-[acyl-carrier protein]:malonyl-[acyl-carrier-protein] | H+ + Myristoyl-ACP + Malonyl-acyl-carrierprotein- → CO2 + 3-oxohexadecanoyl-acp + ACP | cytosol | 2.3.1.41 | (peg.2254 and peg.2258) or (peg.2334) | -
hexanoyl-[acyl-carrier protein]:malonyl-[acyl-carrier-protein] | H+ + Hexanoyl-ACP + Malonyl-acyl-carrierprotein- → CO2 + 3-oxooctanoyl-acp + ACP | cytosol | 2.3.1.41 | (peg.2254 and peg.2258) or (peg.2334) | -
dodecanoyl-[acyl-carrier-protein]:malonyl-[acyl-carrier-protein] | H+ + Dodecanoyl-ACP + Malonyl-acyl-carrierprotein- → CO2 + 3-oxotetradecanoyl-acp + ACP | cytosol | 2.3.1.41 | (peg.2254 and peg.2258) or (peg.2334) | -
Octanoyl-[acyl-carrier protein]:malonyl-[acyl-carrier-protein] | H+ + Octanoyl-ACP + Malonyl-acyl-carrierprotein- → CO2 + 3-oxodecanoyl-acp + ACP | cytosol | 2.3.1.41 | (peg.2254 and peg.2258) or (peg.2334) | -
Acetyl-CoA:carbon-dioxide ligase (ADP-forming) | Acetyl-CoA + Carboxybiotin-carboxyl-carrier protein ⇌ Malonyl-CoA + Holo-[carboxylase] | cytosol | 6.4.1.2 | peg.1304 and peg.2449 | -
biotin-carboxyl-carrier-protein:carbon-dioxide ligase (ADP-forming) | ATP + H2CO3 + Holo-[carboxylase] ⇌ ADP + Phosphate + H+ + Carboxybiotin-carboxyl-carrier protein | cytosol | 6.3.4.14 | peg.3179 and peg.3180 and peg.3199 | -

Genes: peg.1807, peg.2454, peg.2256, peg.2254, peg.2258, peg.2334, peg.1304, peg.2449, peg.616, peg.2635, peg.3179, peg.3180, peg.3199, peg.2257

Subsystem: Fatty Acid Biosynthesis FASII